AGORA2 Streptococcus pneumoniae SPN032672: Purine synthesis
Organism: Streptococcus pneumoniae SPN032672
11 reactions and 9 genes.

- N6-(1,2-Dicarboxyethyl)-AMP <=> AMP + Fumarate in the cytosol. adenylsuccinate lyase (EC 4.3.2.2), encoded by SPN032672_RS06585. Rhea 16856; KEGG R01083; MetaNetX MNXR95493.
- (S)-2-[5-Amino-1-(5-phospho-D-ribosyl)imidazole-4-carboxamido]succinate <=> 5-Amino-1-(5-Phospho-D-ribosyl)imidazole-4-carboxamide + Fumarate in the cytosol. adenylosuccinate lyase (EC 4.3.2.2), encoded by SPN032672_RS06585. MetaNetX MNXR95494.
- 10-Formyltetrahydrofolate + 5-Amino-1-(5-Phospho-D-ribosyl)imidazole-4-carboxamide <=> 5-Formamido-1-(5-phospho-D-ribosyl)imidazole-4-carboxamide + 5,6,7,8-Tetrahydrofolate in the cytosol. Phosphoribosylaminoimidazolecarboxamide Formyltransferase (EC 2.1.2.3), encoded by 869311.3.1354_12.peg. Rhea 22195; KEGG R04560; MetaNetX MNXR95639.
- H2O + IMP <=> 5-Formamido-1-(5-phospho-D-ribosyl)imidazole-4-carboxamide in the cytosol. IMP Cyclohydrolase (EC 2.1.2.3, 3.5.4.10), encoded by 869311.3.1354_12.peg. Rhea 18448; KEGG R01127; MetaNetX MNXR100783.
- L-glutamine + H2O + 5-Phospho-alpha-D-ribose 1-diphosphate => L-glutamate + Diphosphate + 5-Phospho-beta-D-ribosylamine in the cytosol. Glutamine Phosphoribosyldiphosphate Amidotransferase (EC 2.4.2.14), encoded by 869311.3.1350.peg. Rhea 14908; KEGG R01072; MetaNetX MNXR100287.
- ATP + Glycine + 5-Phospho-beta-D-ribosylamine => ADP + N1-(5-Phospho-D-ribosyl)glycinamide + H+ + phosphate in the cytosol. phosphoribosylglycinamide synthetase (EC 6.3.4.13), encoded by 869311.3.1355.peg. MetaNetX MNXR69784.
- 10-Formyltetrahydrofolate + N1-(5-Phospho-D-ribosyl)glycinamide => N2-Formyl-N1-(5-phospho-D-ribosyl)glycinamide + H+ + 5,6,7,8-Tetrahydrofolate in the cytosol. phosphoribosylglycinamide formyltransferase, irreversible (EC 2.1.2.2), encoded by 869311.3.1352_3.peg. MetaNetX MNXR2551.
- ATP + N2-Formyl-N1-(5-phospho-D-ribosyl)glycinamide + L-glutamine + H2O => ADP + 2-(Formamido)-N1-(5-phospho-D-ribosyl)acetamidine + L-glutamate + H+ + phosphate in the cytosol. Phosphoribosylformylglycinamidine Synthase (EC 6.3.5.3), encoded by 869311.3.1349_5_6.peg or 869311.3.1349_5_6.peg. MetaNetX MNXR103165.
- ATP + 2-(Formamido)-N1-(5-phospho-D-ribosyl)acetamidine => ADP + 5-amino-1-(5-phospho-D-ribosyl)imidazole + 2 H+ + phosphate in the cytosol. phosphoribosylaminoimidazole synthase (EC 6.3.3.1), encoded by 869311.3.1351_8.peg. MetaNetX MNXR103157.
- 5-amino-1-(5-phospho-D-ribosyl)imidazole + ATP + Bicarbonate => 5-amino-1-(5-phospho-D-ribosyl)imidazole-4-carboxylate + ADP + H+ + phosphate in the cytosol. Phosphoribosylaminoimidazole carboxylase (EC 4.1.1.21), encoded by 869311.3.1358_9.peg. MetaNetX MNXR79878.
- 5-amino-1-(5-phospho-D-ribosyl)imidazole-4-carboxylate + L-aspartate + ATP => (S)-2-[5-Amino-1-(5-phospho-D-ribosyl)imidazole-4-carboxamido]succinate + ADP + H+ + phosphate in the cytosol. phosphoribosylaminoimidazolesuccinocarboxamide synthase (EC 6.3.2.6), encoded by 869311.3.1348_10.peg. MetaNetX MNXR103158.

Genes: SPN032672_RS06585, 869311.3.1354_12.peg, 869311.3.1358_9.peg, 869311.3.1352_3.peg, 869311.3.1350.peg, 869311.3.1355.peg, 869311.3.1351_8.peg, 869311.3.1348_10.peg, 869311.3.1349_5_6.peg